GCA_000020225.1 (dienerlab/2026_strain_course): chitin derivatives degradation
Organism: an organism or community that the file does not name
4 reactions and 2 genes.

1. N-Acetyl-D-glucosamine-6-phosphate amidohydrolase (rxn01484_c0), EC 3.5.1.25
   H2O + N-Acetyl-D-glucosamine 6-phosphate → Acetate + D-Glucosamine phosphate  (cytosol)
   Genes: CP001071_1_951

2. N-Acetyl-D-galactosamine 6-phosphate amidohydrolase (rxn03504_c0), EC 3.5.1.25
   H2O + N-Acetyl-D-galactosamine 6-phosphate ⇌ Acetate + D-Galactosamine 6-phosphate  (cytosol)
   Genes: CP001071_1_951

3. D-glucosamine-6-phosphate aminohydrolase (ketol isomerizing) (rxn00552_c0), EC 3.5.99.6
   H2O + D-Glucosamine phosphate → NH3 + D-fructose-6-phosphate  (cytosol)
   Genes: CP001071_1_1831

4. D-glucosamine-6-phosphate aminohydrolase (ketol isomerizing) (rxn15061_c0), EC 3.5.99.6
   H2O + D-Glucosamine phosphate → NH3 + 6-O-phosphonato-beta-D-fructofuranose  (cytosol)
   Genes: CP001071_1_1831